TCA cycle II (plants and fungi) in an organism or community that the file does not name
Subsystem of agita_genomic (mishakula-group/Dechloromonas_agitata_GSM), a genome-scale metabolic model of an organism or community that the file does not name. It holds 22 reactions and 11 genes.

reaction | equation | compartment | EC | gene rule | PMID
MDH: (S)-malate:NAD+ oxidoreductase | NAD-c0 + L-Malate-c0 <=> H+-c0 + NADH-c0 + Oxaloacetate-c0 | cytosol | 1.1.1.37 | NZ_KI912532_1_2234819_2233836 | -
ITCOALm: Itaconate:CoA ligase (ADP-forming) | H+-c0 + ATP-c0 + CoA-c0 + Itaconate-c0 <=> Phosphate-c0 + ADP-c0 + Itaconyl-CoA-c0 | cytosol | 6.2.1.5 | NZ_KI912532_1_1792599_1793756 and NZ_KI912532_1_1793771_1794661 | -
SUCLm: Succinate:CoA ligase (ADP-forming) | ATP-c0 + CoA-c0 + Succinate-c0 <=> Phosphate-c0 + ADP-c0 + Succinyl-CoA-c0 | cytosol | 6.2.1.5 | NZ_KI912532_1_1792599_1793756 and NZ_KI912532_1_1793771_1794661 | -
CS: acetyl-CoA:oxaloacetate C-acetyltransferase (thioester-hydrolysing) | H2O-c0 + Acetyl-CoA-c0 + Oxaloacetate-c0 => H+-c0 + CoA-c0 + Citrate-c0 | cytosol | 2.3.3.3, 2.3.3.16, 2.3.3.1, 4.1.3.7 | NZ_KI912532_1_2239483_2240769 | -
ACONT: citrate hydroxymutase | Citrate-c0 <=> Isocitrate-c0 | cytosol | 4.2.1.3, 4.2.1.4 | NZ_KI912532_1_2220418_2223006 | -
ICDHx: Isocitrate:NAD+ oxidoreductase (decarboxylating) | NAD-c0 + Isocitrate-c0 => CO2-c0 + NADH-c0 + 2-Oxoglutarate-c0 | cytosol | 1.1.1.87, 1.1.1.286 | NZ_KI912532_1_104823_103774 or NZ_KI912532_1_2012452_2011376 | - Closed in the default model.
ACONTb: isocitrate hydro-lyase (cis-aconitate-forming) | Isocitrate-c0 <=> H2O-c0 + cis-Aconitate-c0 | cytosol | 4.2.1.3, 4.2.1.4 | NZ_KI912532_1_2220418_2223006 | -
ACONTa: citrate hydro-lyase (cis-aconitate-forming) | Citrate-c0 <=> H2O-c0 + cis-Aconitate-c0 | cytosol | 4.2.1.3, 4.2.1.4 | NZ_KI912532_1_2220418_2223006 | -
rxn15280_c0: isocitrate hydro-lyase (cis-aconitate-forming) | D-threo-Isocitric acid <=> H2O-c0 + cis-Aconitate-c0 | cytosol | 4.2.1.3, 4.2.1.4 | NZ_KI912532_1_2220418_2223006 | -
rxn15281_c0: isocitrate hydro-lyase (cis-aconitate-forming) | D-erythro-Isocitric acid <=> H2O-c0 + cis-Aconitate-c0 | cytosol | 4.2.1.3, 4.2.1.4 | NZ_KI912532_1_2220418_2223006 | -
FUM: (S)-malate hydro-lyase (fumarate-forming) | L-Malate-c0 <=> H2O-c0 + Fumarate-c0 | cytosol | 4.2.1.2 | - | -
rxn08527_c0: fumarate reductase | Fumarate-c0 + Menaquinol 8-c0 => Succinate-c0 + Menaquinone 8-c0 | cytosol | 1.3.5.1 | NZ_KI912532_1_2236645_2238426 or NZ_KI912532_1_2238457_2239143 or NZ_KI912532_1_3283462_3284115 or NZ_KI912532_1_3284198_3286096 | -
rxn09272_c0: fumarate reductase complex (i.e. FRD, involved in anaerobic respiration, repressed in aerobic respiration) | Succinate-c0 + Ubiquinone-8-c0 => Fumarate-c0 + Ubiquinol-8-c0 | cytosol | 1.3.5.1 | NZ_KI912532_1_2236645_2238426 or NZ_KI912532_1_2238457_2239143 or NZ_KI912532_1_3283462_3284115 or NZ_KI912532_1_3284198_3286096 | -
rxn08528_c0: fumarate reductase | Fumarate-c0 + 2-Demethylmenaquinol 8-c0 => Succinate-c0 + 2-Demethylmenaquinone 8-c0 | cytosol | 1.3.5.1 | NZ_KI912532_1_2236645_2238426 or NZ_KI912532_1_2238457_2239143 or NZ_KI912532_1_3283462_3284115 or NZ_KI912532_1_3284198_3286096 | -
rxn09417_c0: Succinic dehydrogenase | Succinate-c0 + Ubiquinone-6-c0 => Fumarate-c0 + Ubiquinol-6-c0 | cytosol | 1.3.5.1 | NZ_KI912532_1_2236645_2238426 or NZ_KI912532_1_2238457_2239143 or NZ_KI912532_1_3283462_3284115 or NZ_KI912532_1_3284198_3286096 | -
rxn13706_c0: succinate dehydrogenase (menaquinol 7:0 proton) | Fumarate-c0 [cytosol] + mql7 [extracellular] <=> Succinate-c0 [cytosol] + Menaquinone 7-e0 [extracellular] | several | 1.3.5.1 | NZ_KI912532_1_2236645_2238426 or NZ_KI912532_1_2238457_2239143 or NZ_KI912532_1_3283462_3284115 or NZ_KI912532_1_3284198_3286096 | -
rxn13707_c0: succinate dehydrogenase (methylmenaquinol 7: 0proton) | Fumarate-c0 [cytosol] + methymenaquinol 7 [extracellular] => Succinate-c0 [cytosol] + methylmenaquinone 7 [extracellular] | several | 1.3.5.1 | NZ_KI912532_1_2236645_2238426 or NZ_KI912532_1_2238457_2239143 or NZ_KI912532_1_3283462_3284115 or NZ_KI912532_1_3284198_3286096 | -
rxn15171_c0: citrate hydroxymutase | Citrate-c0 <=> D-threo-Isocitric acid | cytosol | 4.2.1.3, 4.2.1.4 | NZ_KI912532_1_2220418_2223006 | -
rxn15056_c0: Isocitrate:NAD+ oxidoreductase (decarboxylating) | NAD-c0 + D-threo-Isocitric acid => CO2-c0 + NADH-c0 + 2-Oxoglutarate-c0 | cytosol | 1.1.1.87, 1.1.1.286 | NZ_KI912532_1_104823_103774 or NZ_KI912532_1_2012452_2011376 | - Closed in the default model.
rxn15172_c0: citrate hydroxymutase | Citrate-c0 <=> D-erythro-Isocitric acid | cytosol | 4.2.1.3, 4.2.1.4 | NZ_KI912532_1_2220418_2223006 | -
rxn15057_c0: Isocitrate:NAD+ oxidoreductase (decarboxylating) | NAD-c0 + D-erythro-Isocitric acid => CO2-c0 + NADH-c0 + 2-Oxoglutarate-c0 | cytosol | 1.1.1.87, 1.1.1.286 | NZ_KI912532_1_104823_103774 or NZ_KI912532_1_2012452_2011376 | - Closed in the default model.
rxn01419_c0: (1R,2S)-1-hydroxybutane-1,2,4-tricarboxylate:NAD+ oxidoreductase (decarboxylating) | NAD-c0 + Homoisocitrate-c0 => CO2-c0 + NADH-c0 + 2-Oxoadipate-c0 | cytosol | 1.1.1.87, 1.1.1.286 | NZ_KI912532_1_104823_103774 or NZ_KI912532_1_2012452_2011376 | -

Genes: NZ_KI912532_1_2234819_2233836, NZ_KI912532_1_2239483_2240769, NZ_KI912532_1_1792599_1793756, NZ_KI912532_1_1793771_1794661, NZ_KI912532_1_104823_103774, NZ_KI912532_1_2012452_2011376, NZ_KI912532_1_2220418_2223006, NZ_KI912532_1_2236645_2238426, NZ_KI912532_1_2238457_2239143, NZ_KI912532_1_3283462_3284115, NZ_KI912532_1_3284198_3286096